One subsystem of AGORA2 Staphylococcus aureus M0676, a genome-scale metabolic model of Staphylococcus aureus M0676, version 2.01: 8 reactions and 5 genes.

- Glyceraldehyde 3-phosphate + proton + Pyruvate -> Carbon dioxide + 1-deoxy-D-xylulose 5-phosphate in the cytosol. 1-deoxy-D-xylulose 5-phosphate synthase (EC 4.1.3.37), no gene assigned.
- 2-trans,6-trans,10-trans-geranylgeranyl diphosphate(3-) + Isopentenyl diphosphate -> all-trans-Pentaprenyl diphosphate + Diphosphate in the cytosol. geranylgeranyltranstransferase (EC 2.5.1.81), encoded by U35_RS10900 or U35_RS10910.
- Isopentenyl diphosphate + all-trans-Pentaprenyl diphosphate -> all-trans-Hexaprenyl diphosphate + Diphosphate in the cytosol. trans-pentaprenyltranstransferase (EC 2.5.1.90), encoded by U35_RS10900 or U35_RS10910.
- all-trans-Hexaprenyl diphosphate + Isopentenyl diphosphate -> all-trans-Heptaprenyl diphosphate + Diphosphate in the cytosol. trans-hexaprenyltranstransferase (EC 2.5.1.30), encoded by U35_RS10900 and U35_RS10910.
- all-trans-Heptaprenyl diphosphate + Isopentenyl diphosphate -> all-trans-Octaprenyl diphosphate + Diphosphate in the cytosol. all-trans-Heptaprenyltransferase (EC 2.5.1.90), no gene assigned.
- 2-C-methyl-D-erythritol 4-phosphate + CTP + proton -> 4-(cytidine 5-diphospho)-2-C-methyl-D-erythritol + Diphosphate in the cytosol. 2-C-methyl-D-erythritol 4-phosphate cytidylyltransferase (EC 2.7.7.60), encoded by U35_RS05030 or U35_RS05010.
- 4-(cytidine 5-diphospho)-2-C-methyl-D-erythritol + ATP -> 2-phospho-4-(cytidine 5-diphospho)-2-C-methyl-D-erythritol + ADP + proton in the cytosol. 4-(cytidine 5-diphospho)-2-C-methyl-D-erythritol kinase (EC 2.7.1.148), encoded by U35_RS06300.
- Farnesyl diphosphate + 4 Isopentenyl diphosphate -> all-trans-Heptaprenyl diphosphate + 4 Diphosphate in the cytosol. prenyl transferase (EC 2.5.1.30), no gene assigned.

Genes: U35_RS06300, U35_RS10900, U35_RS10910, U35_RS05030, U35_RS05010

Subsystem: Terpenoid backbone biosynthesis